525897.5 (emmamglass/ProbioticsAndWomensHealth): Reactions with no subsystem
Organism: Desulfomicrobium baculatum DSM 4028
104 reactions and 211 genes.
Identifiers like asac:ATHSA_1830 are KEGG genes, often of other species, which seem to stand in for this genome's matching genes.

- CTP + tRNA with a 3' cytidine ⇌ tRNA with a 3' CC + PPi + H+ in the cytosol. CTP:tRNA cytidylyltransferase (EC 2.7.7.72), encoded by asac:ATHSA_1830 or non:NOS3756_29230 or dba:Dbac_1254 or dba:Dbac_1458 or sus:Acid_4618 or mkc:kam1_162 or ahs:AHALO_0452 or dae:Dtox_0608 or dax:FDQ92_01395 or coo:CCU_19710 or dba:Dbac_0636.
- ATP + tRNA with a 3' CC ⇌ tRNA with a 3' CCA end + PPi + H+ in the cytosol. ATP:tRNA adenylyltransferase (EC 2.7.7.72), encoded by asac:ATHSA_1830 or non:NOS3756_29230 or dba:Dbac_1254 or dba:Dbac_1458 or sus:Acid_4618 or mkc:kam1_162 or ahs:AHALO_0452 or dae:Dtox_0608 or dax:FDQ92_01395 or coo:CCU_19710 or dba:Dbac_0636.
- 2 GTP ⇌ cdiGMP + 2 PPi + 2 H+ in the cytosol. Pled (EC 2.7.7.65), encoded by sdr:SCD_n01506 or ccx:COCOR_03316 or pser:ABRG53_2373 or cpaf:C6V80_04745 or alus:STSP2_01124 or obt:OPIT5_25075 or mthr:MSTHT_0740 or dov:DSCO28_27300 or hahe:ENC22_03535 or dpr:Despr_2358 or rpod:E0E05_07375 or dal:Dalk_2836 or dba:Dbac_1483 or dfl:DFE_3239 or aoz:HUE56_18840 or mdh:AYM39_22340 or sulf:CAP31_05005 or pca:Pcar_1225 or glo:Glov_2442 or mai:MICA_2186 or eat:EAT1b_1284 or abas:ACPOL_1579 or tav:G4V39_10900 or arp:NIES39_C01090 or dba:Dbac_0207 or mpy:Mpsy_1340 or mmaa:FR932_02945 or woc:BA177_04115 or din:Selin_0942 or mbu:Mbur_2108 or ddf:DEFDS_0225 or mai:MICA_1955 or syz:MYO_12290 or geb:GM18_3068 or gpi:GPICK_07395 or man:A11S_2105 or chro:CXB49_20165 or sat:SYN_00875 or pfla:Pflav_064760 or gba:J421_2715 or azl:AZL_c02400 or slac:SKTS_23530 or dba:Dbac_0028 or sva:SVA_2083 or afw:Anae109_2257 or geo:Geob_2621 or hyo:NNO_1164 or gbm:Gbem_3097 or hoh:Hoch_0319 or rhc:RGUI_1478 or cfus:CYFUS_004384 or dsf:UWK_03168 or aab:A4R43_11530 or acp:A2cp1_3625 or wsu:WS0344 or mpli:E1742_07925 or mpur:MARPU_11275 or ncu:F0U83_08080 or ppd:Ppro_0115 or dwd:DSCW_34400 or des:DSOUD_1479.
- H2O + cdiGMP ⇌ 5'-Phosphoguanylyl(3'->5')guanosine + H+ in the cytosol. Phosphodiesterase (Misleading) (EC 3.1.4.52), encoded by mad:HP15_p187g91 or jeu:BJP62_14205 or saly:E8E00_16100 or psm:PSM_A1198 or efe:EFER_1580 or sks:FCN78_13890 or lew:DAI21_21145 or cse:Cseg_0294 or salh:HMF8227_02526 or zdf:AN401_00140 or esc:Entcl_0775.
- Purine + Ribose 1-phosphate → Phosphate + Nebularine in the cytosol. Purine-Nucleoside:Phosphate Ribosyltransferase (EC 2.4.2.1), encoded by apv:Apar_0977 or ols:Olsu_1422 or dba:Dbac_0320.
- N-Acetylmuramoyl-Ala + H2O ⇌ N-Acetyl-D-muramoate + L-Alanine in the cytosol. N-Acetylmuramoyl-Ala amidohydrolase (EC 3.5.1.28), encoded by alv:Alvin_2186 or dba:Dbac_2832 or plx:CW734_16320 or dku:Desku_0366 or top:TOPB45_0428 or roc:HF520_02550 or cth:Cthe_0605 or cpo:COPRO5265_1143 or pkc:PKB_5259.
- 0.5 L-Alanine + 0.25 L-Arginine + 0.5 L-Asparagine + 0.5 L-Aspartate + 0.05 L-Cysteine + 0.25 L-Glutamine + 0.5 L-Glutamate + 0.5 Glycine + 0.05 L-Histidine + 0.5 L-Isoleucine + 0.5 L-Leucine + 0.5 L-Lysine + 0.25 L-Methionine + 0.5 L-Phenylalanine + 0.25 L-Proline + 0.5 L-Serine + 0.5 L-Threonine + 0.05 L-Tryptophan + 0.25 L-Tyrosine + 0.5 L-Valine + H2O + 20 ATP → Protein biosynthesis + 20 ADP + 20 Phosphate in the cytosol. Protein biosynthesis, no gene assigned.
- 0.4 Protein biosynthesis + 0.15 RNA transcription + 0.05 DNA replication + 0.05 Lipid + 0.2 Cell Wall polymer + 0.2 Cofactor Pool + 20 H2O + 20 ATP → Biomass + 20 ADP + 20 Phosphate in the cytosol. Biomass Reaction, no gene assigned.
- Vitamin K + NADH + H+ ⇌ Reduced Vitamin K + NAD in the cytosol. NADH:(quinone-acceptor) oxidoreductase (EC 1.6.5.2), encoded by dat:HRM2_16600 or cub:BJK06_09625 or dba:Dbac_3178 or ebv:F0358_17160 or dba:Dbac_3453.
- Dihydrolipoamide + NAD ⇌ Lipoamide + NADH + H+ in the cytosol. Dihydrolipoamide Dehydrogenase (EC 1.8.1.4), encoded by dba:Dbac_0562 or gfe:Gferi_06340.
- H+ + 3-Methyl-2-oxobutanoate + Lipoamide → S-(2-Methylpropionyl)-dihydrolipoamide + CO2 in the cytosol. 3-Methyl-2-Oxobutanoate:Lipoamide Oxidoreductase(Decarboxylating And Acceptor-2-Methylpropanoylating) (EC 1.2.4.4), encoded by stq:Spith_2022.
- 2-Oxo-3-methylvalerate + H+ + Lipoamide ⇌ S-(2-Methylbutanoyl)-dihydrolipoamide + CO2 in the cytosol. 2-oxoisovalerate dehydrogenase, putative / 3-methyl-2-oxobutanoate dehydrogenase, putative / branched-chain alpha-keto acid dehydrogenase E1 alpha subunit, putative (EC 1.2.4.4), encoded by stq:Spith_2022.
- 2 H+ + 2 Reducedferredoxin ⇌ 2 Oxidizedferredoxin + H2 in the cytosol. (FeFe)-hydrogenase (EC 1.12.7.2, 1.12.99.-), encoded by psel:GM415_15620 or mfo:Metfor_0144 or gem:GM21_1074 or dba:Dbac_0851 or barc:AOA65_1718.
- CO2 + H+ + Succinyl-CoA + Reducedferredoxin ⇌ CoA + 2-Oxoglutarate + Oxidizedferredoxin in the cytosol. 2-oxoglutarate synthase (EC 1.2.7.3), encoded by dba:Dbac_0090 or dba:Dbac_0188 or cpo:COPRO5265_1513 or dba:Dbac_2723 or dba:Dbac_2720 or dba:Dbac_0189 or dba:Dbac_0088 or dba:Dbac_2721 or dba:Dbac_0089 or dba:Dbac_0087 or dba:Dbac_2722 or pdc:CDIF630_02670.
- 12 Reduced-ferredoxins + 40 H2O + 40 ATP + N2 ⇌ 12 Oxidized-ferredoxins + 40 ADP + 40 Phosphate + 2 NH3 + 26 H+ + 3 H2 in the cytosol. rxn41598_c (EC 1.18.6.2), no gene assigned.
- Isopentenyldiphosphate + DMAPP + H2 ⇌ neryl diphosphate + PPi + 4 H+ in the cytosol. RXN-11289, no gene assigned.
- neryl diphosphate + 3 H+ ⇌ neryl cation + PPi in the cytosol. RXN-11280, no gene assigned.
- neryl cation ⇌ alpha-terpinyl cation + H2 in the cytosol. RXN-11281, no gene assigned.
- alpha-terpinyl cation ⇌ (-)-beta-Phellandrene + H+ in the cytosol. RXN-11287, no gene assigned.
- 2-Hydroxyethyl-ThPP + Pyruvate ⇌ TPP + (2S)-2-hydroxy-2-methyl-3-oxobutanoate in the cytosol. (S)-2-Acetolactate pyruvate-lyase (carboxylating) (EC 2.2.1.6), encoded by dba:Dbac_2685 or dba:Dbac_1630 or dba:Dbac_0409 or dba:Dbac_0408 or dba:Dbac_1631 or rub:GBA63_11955 or dvm:DvMF_2624.
- 2-Oxobutyrate + 2-Hydroxyethyl-ThPP ⇌ TPP + 2-Aceto-2-hydroxybutanoate in the cytosol. (S)-2-Aceto-2-hydroxybutanoate pyruvate-lyase (carboxylating) (EC 2.2.1.6), encoded by dba:Dbac_2685 or dba:Dbac_1630 or dba:Dbac_0409 or dba:Dbac_0408 or dba:Dbac_1631 or rub:GBA63_11955 or dvm:DvMF_2624.
- Pyruvate + 2-Hydroxyethyl-ThPP ⇌ TPP + ALCTT in the cytosol. 2-Acetolactate pyruvate-lyase (carboxylating) (EC 2.2.1.6), encoded by dba:Dbac_2685 or dba:Dbac_1630 or dba:Dbac_0409 or dba:Dbac_0408 or dba:Dbac_1631 or rub:GBA63_11955 or dvm:DvMF_2624.
- H2S2O3 + O-Acetyl-L-serine + trdrd ⇌ Acetate + Sulfite + L-Cysteine + H+ + trdox in the cytosol. O3-Acetyl-L-serine acetate-lyase (adding hydrogen sulfide) (EC 2.5.1.47, 2.5.1.49), encoded by pfla:Pflav_073950 or dba:Dbac_2132 or dba:Dbac_1638 or tap:GZ22_16765.
- 3 H2O + NADP + H2S ⇌ NADPH + 5 H+ + Sulfite in the cytosol. Hydrogen Sulfide Nadp Oxidoreductase, encoded by dpg:DESPIGER_1696 or dba:Dbac_1379 or swo:Swol_0402.
- Citrate ⇌ Isocitrate in the cytosol. Aconitate Hydratase, Glyoxysome (EC 4.2.1.3), encoded by hyf:DTO96_101282 or dba:Dbac_3193.
- tRNA uridine + C15812 + ATP ⇌ tRNA containing s2U + C15811 + PPi + AMP in the cytosol. [enzyme]-S-sulfanylcysteine:tRNA-uridine sulfurtransferase(ATP-hydrolysing) (EC 2.8.1.4), encoded by rrd:RradSPS_1358 or dba:Dbac_3179 or dba:Dbac_2897.
- 3-Hydroxypropanoyl-CoA + ADP + Phosphate → Hydracrylic acid + ATP + CoA in the cytosol. rxn02260 (EC 3.1.2.4, 6.2.1.-), encoded by ncv:NCAV_1114 or ndv:NDEV_1639.
- Adenosine 3-5-bisphosphate + H2O → Phosphate + AMP in the cytosol. 3'(2'),5'-BISPHOSPHATE-NUCLEOTIDASE-RXN (EC 3.1.3.7), encoded by ntr:B0W44_16860 or dba:Dbac_0712 or theu:HPC62_07455 or kst:KSMBR1_2007 or dal:Dalk_2742 or dba:Dbac_2417.
- H2O + 2 NAD + L-Histidinol ⇌ 2 NADH + 3 H+ + L-Histidine in the cytosol. Histidinol dehydrogenase (EC 1.1.1.23), encoded by dba:Dbac_0309.
- H2O + 1,3-Bisphospho-D-glycerate → Phosphate + H+ + 3-Phosphoglycerate in the cytosol. Acylphosphatase (EC 3.6.1.7), encoded by pecq:AD017_30410.
- NADP + 6-O-phosphonato-alpha-D-glucopyranose ⇌ NADPH + H+ + 6-phospho-D-glucono-1-5-lactone in the cytosol. Glucose 6-Phosphate Dehydrogenase (G6P-A) (EC 1.1.1.49), encoded by dba:Dbac_0184.
- Methanol + H2O2 → Formaldehyde + 2 H2O in the cytosol. Methanol Hydrogen Peroxide Oxidoreductase (EC 1.11.1.21, 1.11.1.6, 1.11.1.7), encoded by dba:Dbac_1069 or dba:Dbac_1180 or rsa:RSal33209_0845.
- N-Acetyl-beta-D-glucosamine + ATP ⇌ 2-acetamido-2-deoxy-1-O-phosphonato-alpha-D-glucopyranose + ADP + H+ in the cytosol. ATP:N-acetyl-D-glucosamine 1-phosphotransferase (EC 2.7.1.162), encoded by hhy:Halhy_3401 or noh:G5V57_13670.
- [Protein]-L-serine + UDP-N-acetylglucosamine ⇌ [Protein]-3-O-(N-acetyl-D-glucosaminyl)-L-serine + UDP in the cytosol. UDP-N-acetyl-D-glucosamine:protein-O-beta-N-acetyl-D-glucosaminyl transferase (EC 2.4.1.255), encoded by glo:Glov_2093 or app:CAP2UW1_1847 or mrm:A7982_07195 or odi:ODI_R2116 or azt:TSH58p_20890 or ali:AZOLI_0612 or dba:Dbac_1874.
- ATP + D-Fructose ⇌ ADP + H+ + D-fructose-6-phosphate in the cytosol. Fructokinase (EC 2.7.1.1, 2.7.1.4), encoded by dba:Dbac_2911 or bme:BMEI1779.
- 5beta-Cholestane-3alpha,7alpha,26-triol + NAD ⇌ 3alpha,7alpha-Dihydroxy-5beta-cholestan-26-al + NADH + H+ in the cytosol. rxn03282 (EC 1.1.1.1), encoded by rpb:RPB_0946 or bcg:BCG9842_B1741 or dba:Dbac_3325.
- H2O + NAD + 3alpha,7alpha-Dihydroxy-5beta-cholestan-26-al ⇌ 3alpha,7alpha-Dihydroxy-5beta-cholestanate + NADH + 2 H+ in the cytosol. 3alpha,7alpha-Dihydroxy-5beta-cholestan-26-al:NAD+ oxidoreductase (EC 1.2.1.3), encoded by sld:T261_0279.
- N-Acyl-L-homoserine lactone + H2O ⇌ N-Acyl-L-homoserine + H+ in the cytosol. N-acyl-L-homoserine-lactone lactonohydrolase (EC 3.1.1.81), encoded by ddn:DND132_2777.
- Acyl-[acyl-carrier protein] + NADP ⇌ trans-2,3-Dehydroacyl-[acyl-carrier protein] + NADPH + H+ in the cytosol. 1.3.1.10-RXN (EC 1.3.1.104, 1.3.1.39), encoded by dba:Dbac_0307.
- Base Q + tRNA guanine ⇌ tRNA queuine + Guanine in the cytosol. tRNA-guanine:queuine tRNA-ribosyltransferase (EC 2.4.2.29), encoded by dba:Dbac_0579 or psf:PSE_3210.
- dTDPglucose ⇌ dTDP-galactose in the cytosol. dTDPglucose 4-epimerase (EC 5.1.3.2), encoded by ppac:PAP_09875 or dba:Dbac_0489 or mdn:JT25_008190.
- H2O + NAD + UDP-glucose → NADH + 4 H+ + UDPglucuronate in the cytosol. Udp Glucose Nad 6 Oxidoreductase, encoded by dba:Dbac_1843.
- N-Acetyl-beta-D-galactosaminyl-(1->4)-beta-D- glucuronosylproteoglycan + UDPglucuronate ⇌ beta-D-Glucuronosyl-(1->3)-N-acetyl-beta-D-galactosaminyl-(1->4)- beta-D-glucuronosylproteoglycan + UDP in the cytosol. Alpha-D-Glucuronate:N-Acetyl-Beta-D-Galactosaminyl-(1->4)-Beta-D-Glucuronosyl-Proteoglycan 3-Beta-Glucuronosyltransferase (EC 2.4.1.226), encoded by this:HZT40_01845.
- Se-Adenosylselenohomocysteine + H2O ⇌ Selenohomocysteine + Adenosine in the cytosol. Se-Adenosylselenohomocysteine hydrolase (EC 3.3.1.1), encoded by dba:Dbac_2304.
- L-Serine + Selenohomocysteine ⇌ H2O + Selenocystathionine in the cytosol. L-Serine hydro-lyase (adding homocysteine) (EC 4.2.1.22), encoded by dba:Dbac_1036.
- NAD + 4-(Phosphonooxy)-threonine → NADH + CO2 + 3-Amino-2-oxopropyl phosphate in the cytosol. 4-(phosphonooxy)threonine:NAD oxidoreductase (EC 1.1.1.262), encoded by rhj:HZY79_12550.
- Monocarboxylic acid amide + H2O ⇌ NH3 + Carboxylic acid in the cytosol. Monocarboxylic acid amide amidohydrolase (EC 3.5.1.4), encoded by lagg:B0E33_10030.
- Cobalt-precorrin 6B + 2 S-Adenosyl-L-methionine ⇌ Cobalt-precorrin 8 + CO2 + 2 S-Adenosyl-homocysteine + H+ in the cytosol. precorrin-6Y C5,15-methyltransferase (decarboxylating) (EC 2.1.1.132), encoded by aman:B6F84_01390.
- D-Glucuronyl-N-acetyl-1,3-beta-D-galactosaminylproteoglycan + UDP-N-acetyl-D-galactosamine ⇌ N-Acetyl-beta-D-galactosaminyl-1,4-beta-D-glucuronyl-N-acetyl-1,3- beta-D-galactosaminylproteoglycan + UDP in the cytosol. Udp-N-Acetyl-D-Galactosamine:D-Glucuronyl-N-Acetyl-1,3-Beta-D-Galactosaminylproteoglycan Beta-1,4-N-Acetylgalactosaminyltransferase (EC 2.4.1.175), encoded by this:HZT40_01845.
- beta-Carotene → Isorenieratene + 8 H+ in the cytosol. rxn07391, encoded by sesp:BN6_50870.
- 37 1-4-Dihydroxy-2-naphthoate + 14 Farnesylfarnesylgeraniol ⇌ 27 CO2 + 14 PPi + 135 H+ + 47 2dmmq7 in the cytosol. R05617_c, encoded by dba:Dbac_2918.
- H+ + 5 PRPP + 3 Quinolinate → 6 PPi + 13 CO + 3 Nicotinate ribonucleotide in the cytosol. Nicotinate Nucleotide Pyrophosphate Phosphoribosyltransferase Carboxylating, encoded by dba:Dbac_0688.
- NADH + H+ + Oxidized glutathione ⇌ NAD + 2 GSH in the cytosol. glutathione-disulfide reductase (EC 1.8.1.7), encoded by dba:Dbac_1885.
- Undecaprenyl phosphate alpha-L-Ara4N + kdo2-lipid a ⇌ alpha-Kdo-(2->4)-alpha-Kdo-(2->6)-[4-P-L-Ara4N]-lipid A + (2Z,6Z,10Z,14Z,18Z,22Z,26Z,30Z,34E,38E)-3,7,11,15,19,23,27,31,35,39,43-undecamethyltetratetraconta-2,6,10,14,18,22,26,30,34,38,42-undecaen-1-yl phosphate in the cytosol. 4-amino-4-deoxy-alpha-L-arabinopyranosyl ditrans,octacis-undecaprenyl phosphate:KDO2-lipid A 4-amino-4-deoxy-alpha-L-arabinopyranosyltransferase (EC 2.4.2.43), encoded by alm:AO498_13515.
- (2Z,6Z,10Z,14Z,18Z,22Z,26Z,30Z,34E,38E)-3,7,11,15,19,23,27,31,35,39,43-undecamethyltetratetraconta-2,6,10,14,18,22,26,30,34,38,42-undecaen-1-yl phosphate + UDP-glucose ⇌ alpha-D-Glucopyranosyl-diphospho-ditrans,octacis-undecaprenol + UMP in the cytosol. UDP-glucose:ditrans,octacis-undecaprenyl-phosphate glucose phosphotransferase (EC 2.7.8.31), encoded by hrr:HZS55_05840 or psd:DSC_07625 or psu:Psesu_2996.
- Lipid IV(A) + Undecaprenyl phosphate alpha-L-Ara4N ⇌ Lipid IIA + (2Z,6Z,10Z,14Z,18Z,22Z,26Z,30Z,34E,38E)-3,7,11,15,19,23,27,31,35,39,43-undecamethyltetratetraconta-2,6,10,14,18,22,26,30,34,38,42-undecaen-1-yl phosphate in the cytosol. Undecaprenyl Phosphate-Alpha-L-Ara4N Transferase (EC 2.4.2.43), encoded by alm:AO498_13515.
- kdo2-lipid iva + Undecaprenyl phosphate alpha-L-Ara4N ⇌ 4'-alpha-L-Ara4N-alpha-KDO-(2->4)-alpha-KDO-(2->6)-lipid IVA + (2Z,6Z,10Z,14Z,18Z,22Z,26Z,30Z,34E,38E)-3,7,11,15,19,23,27,31,35,39,43-undecamethyltetratetraconta-2,6,10,14,18,22,26,30,34,38,42-undecaen-1-yl phosphate in the cytosol. Undecaprenyl Phosphate-Alpha-L-Ara4N Transferase (EC 2.4.2.43), encoded by alm:AO498_13515.
- UDP-L-arabinofuranose ⇌ UDP-L-arabinose in the cytosol. Os03g0599800 protein (EC 5.4.99.30), encoded by azt:TSH58p_20825.
- H2O + ATP + Selenomethionine ⇌ Se-Adenosylselenomethionine + Phosphate + PPi + H+ in the cytosol. Atp:L-Selenomethione S-Adenosyltransferase (EC 2.5.1.6), encoded by dba:Dbac_2303.
- D-Glc-beta-(1->4)-Glc-alpha-1-diphospho-ditrans,octacis-undecaprenol + GDP-mannose ⇌ D-Man-alpha-(1->3)-D-Glc-beta-(1->4)-D-Glc-alpha-1-diphospho-ditrans,octacis-undecaprenol + GDP in the cytosol. GDP-mannose:D-Glc-beta-(1->4)-Glc-alpha-1-diphospho-ditrans,octacis-undecaprenol 3-alpha-mannosyltransferase (EC 2.4.1.252), encoded by fes:HER31_17020.
- Aldoxime ⇌ R-CN + H2O in the cytosol. Acetaldehyde oxime hydro-lyase (EC 4.99.1.5), encoded by noh:G5V57_16060.
- 2-Propyn-1-al + H2O + NAD ⇌ Propynoate + NADH + 2 H+ in the cytosol. 2-Propyn-1-al:NAD+ oxidoreductase (EC 1.2.1.3), encoded by sld:T261_0279.
- 0.5 CTP + 0.5 UTP + 2 ATP + 0.5 GTP + H2O → RNA transcription + 2 ADP + 2 Phosphate + PPi in the cytosol. RNA transcription, no gene assigned.
- 1,2-Diacyl-sn-glycerol dihexadecanoyl + UDP-glucose ⇌ Monoglucosyl-1,2 dipalmitoylglycerol + UDP in the cytosol. palmitoyl-UDP-glucosyltransferase (monoglucosyl), no gene assigned.
- 0.005 Phosphatidylglycerophosphate ditetradecanoyl + 0.005 Diglucosyl-1,2 dipalmitoylglycerol + 0.005 Diglucosyl-1,2 dimyristoylglycerol + 0.005 Monoglucosyl-1,2 dimyristoylglycerol + 0.005 Phosphatidylglycerophosphate dihexadecanoyl + 0.005 Phosphatidylglycerol dioctadecanoyl + 0.005 Monoglucosyl-1,2 dipalmitoylglycerol → Lipid in the cytosol. Lipid composition, no gene assigned.
- UDP-glucose + Monoglucosyl-1,2 dipalmitoylglycerol ⇌ UDP + Diglucosyl-1,2 dipalmitoylglycerol in the cytosol. palmitoyl-UDP-glucosyltransferase (diglucosyl), no gene assigned.
- 1,2-Diacyl-sn-glycerol ditetradecanoyl + ATP ⇌ 1,2-ditetradecanoyl-sn-glycerol 3-phosphate + ADP in the cytosol. diacylglycerol kinase (n-C14:0) (EC 2.7.1.107), no gene assigned.
- CDP-1,2-ditetradecanoylglycerol + H2O ⇌ CMP + H+ + 1,2-ditetradecanoyl-sn-glycerol 3-phosphate in the cytosol. CDP-Diacylglycerol pyrophostatase (n-C14:0) (EC 3.6.1.26), no gene assigned.
- 1-tetradecanoyl-sn-glycerol 3-phosphate + H+ + Myristoyl-ACP ⇌ 1,2-ditetradecanoyl-sn-glycerol 3-phosphate + ACP in the cytosol. 1-tetradecanoyl-sn-glycerol 3-phosphate O-acyltransferase (n-C14:0) (EC 2.3.1.51), no gene assigned.
- Glycerol-3-phosphate + Myristoyl-ACP ⇌ 1-tetradecanoyl-sn-glycerol 3-phosphate + ACP in the cytosol. glycerol-3-phosphate acyltransferase (C14:0) (EC 2.3.1.15), no gene assigned.
- NADP + H+ + Fenchyl alcohol ⇌ (R)-(+)-Citronellal + NADPH in the cytosol. alcohol dehydrogenase [NAD(P)+] (EC 1.1.1.71), no gene assigned.
- H2O + NAD + (R)-(+)-Citronellal ⇌ NADH + Decanoate in the cytosol. Aldehyde Dehydrogenase [Nad(P)+] (EC 1.2.1.5), no gene assigned.
- Undecaprenyl-diphospho-N-acetylmuramoyl-(N-acetylglucosamine)-L-alanyl-gamma-D-glutamyl-L-lysyl-D-alanyl-D-alanine + Undecaprenyl-diphospho-N-acetylmuramoyl--N-acetylglucosamine-L-ala-D-glu-meso-2-6-diaminopimeloyl-D-ala-D-ala + 4 ATP + H2O → generic peptidoglycan (mass) + Bactoprenyl diphosphate + 0.5 D-Alanine + 4 ADP + 4 Phosphate in the cytosol. Peptidoglycan synthesis, no gene assigned.
- 0.05 Teichoic acid + 1.5 generic peptidoglycan (mass) → Cell Wall polymer in the cytosol. Gram positive cell wall biosynthesis, no gene assigned.
- dATP + 0.5 dCTP + TTP + 0.5 dGTP + 4 ATP + H2O → DNA replication + 4 ADP + 4 Phosphate + PPi in the cytosol. DNA replication, no gene assigned.
- UDP-glucose + 1,2-Diacyl-sn-glycerol ditetradecanoyl ⇌ UDP + Monoglucosyl-1,2 dimyristoylglycerol in the cytosol. myristoyl-UDP-glucosyltransferase (monoglucosyl), no gene assigned.
- UDP-glucose + Monoglucosyl-1,2 dimyristoylglycerol ⇌ UDP + Diglucosyl-1,2 dimyristoylglycerol in the cytosol. myristoyl-UDP-glucosyltransferase (diglucosyl), no gene assigned.
- N-Acetyl-beta-D-mannosaminyl-1,4-N-acetyl-D- glucosaminyldiphosphoundecaprenol + CDPglycerol → CMP + Teichoic acid in the cytosol. Teichoic acid biosynthesis, no gene assigned.
- ATP + 1,2-Diacyl-sn-glycerol dihexadecanoyl ⇌ ADP + 1,2-dihexadecanoyl-sn-glycerol 3-phosphate in the cytosol. diacylglycerol kinase (n-C16:0) (EC 2.7.1.107), no gene assigned.
- 1,2-dihexadecanoyl-sn-glycerol 3-phosphate + CTP ⇌ CDP-1,2-dihexadecanoylglycerol + PPi + H+ in the cytosol. CDP-diacylglycerol synthetase (n-C16:0) (EC 2.7.7.41), no gene assigned.
- Glycerol-3-phosphate + CDP-1,2-dihexadecanoylglycerol ⇌ Phosphatidylglycerophosphate dihexadecanoyl + CMP in the cytosol. Phosphatidylglycerol synthase (n-C16:0) (EC 2.7.8.5), no gene assigned.
- H2O + 1,2-dihexadecanoyl-sn-glycerol 3-phosphate ⇌ 2-hexadecanoyl-sn-glycerol 3-phosphate + H+ + Palmitate in the cytosol. Phospholipase A1 (phosphatidate, n-C16:0) (periplasm) (EC 3.1.1.32), no gene assigned.
- H2O + 2-hexadecanoyl-sn-glycerol 3-phosphate ⇌ 2 H+ + Glycerol-3-phosphate + Palmitate in the cytosol. Lysophospholipase L2 (2-acylglycerophosphotidate, n-C16:0) (EC 3.1.1.5), no gene assigned.
- CDP-1,2-ditetradecanoylglycerol + Glycerol-3-phosphate ⇌ CMP + Phosphatidylglycerophosphate ditetradecanoyl in the cytosol. Phosphatidylglycerol synthase (n-C14:0) (EC 2.7.8.5), no gene assigned.
- H2O + 2-octadecanoyl-sn-glycerol 3-phosphate ⇌ 2 H+ + Glycerol-3-phosphate + ocdca in the cytosol. Lysophospholipase L2 (2-acylglycerophosphotidate, n-C18:0) (EC 3.1.1.5), no gene assigned.
- 1,2-dioctadecanoyl-sn-glycerol 3-phosphate + H2O ⇌ 2-octadecanoyl-sn-glycerol 3-phosphate + H+ + ocdca in the cytosol. Phospholipase A1 (phosphatidate, n-C18:0) (periplasm) (EC 3.1.1.32), no gene assigned.
- NADH + O2 + H+ + Palmitate ⇌ 2 H2O + NAD + hexadecenoate in the cytosol. (16:1) Desaturase (EC 1.14.99.-), no gene assigned.
- hexadecenoate + ATP + CoA ⇌ Hexadecenoyl-CoA + PPi + AMP in the cytosol. fatty-acid--CoA ligase (hexadecenoate), peroxisomal, no gene assigned.
- 7 H2O + 7 NAD + NADPH + 7 O2 + 7 CoA + Hexadecenoyl-CoA ⇌ 7 NADH + NADP + 8 Acetyl-CoA + 7 H2O2 + 7 H+ in the cytosol. Fatty acid oxidation (double bond on even num. carbon), peroxisomal, no gene assigned.
- Carboxybiotin-carboxyl-carrier protein + Acetyl-CoA ⇌ Malonyl-CoA + Holo-[carboxylase] in the cytosol. Acetyl-Coa Carboxylase (Biotin-Dependent) (EC 6.4.1.2), encoded by dba:Dbac_0322.
- 14 NADPH + Acetyl-CoA + 20 H+ + 7 Malonyl-CoA → 6 H2O + 14 NADP + 8 CoA + 7 CO2 + Palmitate in the cytosol. B-Ketoacyl Synthetase (Palmitate, N-C16:0), no gene assigned.
- 16 NADPH + Acetyl-CoA + 23 H+ + 8 Malonyl-CoA → ocdca + 7 H2O + 16 NADP + 9 CoA + 8 CO2 in the cytosol. B-Ketoacyl Synthetase (Octadecanoate), no gene assigned.
- ATP + H2CO3 + Holo-[carboxylase] ⇌ ADP + Phosphate + H+ + Carboxybiotin-carboxyl-carrier protein in the cytosol. biotin carboxylase (EC 6.3.4.14), encoded by pei:H9L10_02425.
- 0.005 Na+ + 0.005 BIOT + 0.005 PAN + 0.005 Pyridoxol + 0.005 Folate + 0.005 Nicotinamide + 0.005 ABEE + 0.005 Riboflavin + 0.005 Thiamin + 0.005 Co2+ + 0.005 Mn2+ + 0.005 Mg + 0.005 Ca2+ + 0.005 Fe2+ + 0.005 K+ + 0.005 Cl- + 0.005 Acetyl-CoA + 0.0005 CoA + 0.0005 FAD + 0.005 NAD + 0.005 NADH + 0.005 NADP + 0.005 NADPH + 0.005 ATP + 0.005 ADP + 0.5 Phosphate + 0.005 PPi + 0.005 GTP + 0.005 GDP → Cofactor Pool in the cytosol. Cofactor Pool, no gene assigned.
- 8 NADH + PPi + AMP + 9 Acetyl-CoA + 9 H+ + 8 FADH2 → 8 H2O + ATP + 8 NAD + 9 CoA + 8 FAD + ocdca in the cytosol. Fatty acid oxidation (octadecanoate), no gene assigned.
- 5 NADH + PPi + AMP + 6 Acetyl-CoA + 6 H+ + 5 FADH2 → 5 H2O + ATP + 5 NAD + 6 CoA + 5 FAD + ddca in the cytosol. Fatty acid oxidation (Dodecanoate, Lauric Acid, C12:0), no gene assigned.
- H2O [extracellular] + ATP [cytosol] + 2 K+ [extracellular] + 3 Na+ [extracellular] ⇌ ADP [cytosol] + Phosphate [cytosol] + H+ [cytosol] + 2 K+ [cytosol] + 3 Na+ [cytosol]. Sodium Pump (EC 3.6.3.9, 7.2.2.l), no gene assigned.
- 4 O2 + 2 L-Arginine + 4 H+ + 3 Reduced-flavodoxins ⇌ 4 H2O + 2 Citrulline + 2 NO + 3 Oxidized-flavodoxins in the cytosol. rxn40643_c (EC 1.14.14.47), no gene assigned.
- Adenylylselenate + ATP ⇌ 3'-Phosphoadenylylselenate + ADP + H+ in the cytosol. ATP:adenylylsulfate 3'-phosphotransferase (EC 2.7.1.25), encoded by rpd:RPD_1153 or taz:TREAZ_1731 or ksc:CD178_02331 or star:G3545_22785 or brk:CWS35_01960.
- O2 + 4 H+ + 4 Cytochrome c2+ ⇌ 2 H2O + 4 Cytochrome c3+ in the cytosol. Cytochrome C Oxidase (EC 1.7.2.1, 1.9.3.1), encoded by dba:Dbac_1541 or dba:Dbac_1538 or dba:Dbac_1540 or hhy:Halhy_4875.
- H2O + Nitrite + 2 Cytochrome c3+ ⇌ Nitrate + 3 H+ + 2 Cytochrome c2+ in the cytosol. Nitrite:(acceptor) oxidoreductase (EC 1.7.99.4), encoded by dba:Dbac_0270 or aori:SD37_35645.
- AMP + 2 Cytochrome c3+ + Selenite ⇌ 2 Cytochrome c2+ + Adenylylselenate in the cytosol. AMP,sulfite:(acceptor) oxidoreductase (EC 1.8.99.2), encoded by dba:Dbac_3198 or csc:Csac_1641 or sri:SELR_27430 or dba:Dbac_3197.
- 2 Phosphatidylglycerol dioctadecanoyl ⇌ cardiolipin tetraoctadecanoyl + Glycerol in the cytosol. cardiolipin synthase (periplasmic, n-C18:0), no gene assigned.
- cardiolipin tetraoctadecanoyl + H2O ⇌ 1,2-dioctadecanoyl-sn-glycerol 3-phosphate + Phosphatidylglycerol dioctadecanoyl in the cytosol. cardiolipin hydrolase (periplasm, n-C18:0), no gene assigned.